Lactobacillus plantarum strain E2C5 (Tjmoutinho/Lactobacillus): Phosphonate and phosphinate metabolism
Organism: Lactiplantibacillus plantarum
3 reactions and 3 genes.
The model file names no subsystems; reactions are grouped by the subsystem or pathway that their identifiers have in BiGG, VMH, KEGG or MetaCyc, so a group may be only a fragment of its pathway.

1. CTP:ethanolamine-phosphate cytidylyltransferase, EC 2.7.7.14
   CTP + Ciliatine <=> PPi + H+ + CMPciliatine  (cytosol)
   Genes: 1590_._194_._peg_._2396

2. (2-Aminoethyl)phosphonate:pyruvate aminotransferase, EC 2.6.1.37
   Pyruvate + Ciliatine <=> L-Alanine + Phosphonoacetaldehyde  (cytosol)
   Genes: 1590_._194_._peg_._694

3. 2-Phosphonoacetaldehyde phosphonohydrolase, EC 3.11.1.1
   H2O + Phosphonoacetaldehyde => Phosphate + H+ + Acetaldehyde  (cytosol)
   Genes: 1590_._194_._peg_._693

Genes: 1590_._194_._peg_._2396, 1590_._194_._peg_._693, 1590_._194_._peg_._694